One subsystem of SRR9205838.asm1 (Gibbons-Lab/2021_microbiome_course_data), a genome-scale metabolic model of an organism or community that the file does not name: 28 reactions and 38 genes.
The model file names no subsystems; reactions are grouped by the subsystem or pathway that their identifiers have in BiGG, VMH, KEGG or MetaCyc, so a group may be only a fragment of its pathway.

1. ATP synthase (four protons for one ATP) (periplasm), EC 3.6.3.14
   ADP [cytosol] + 4 H+ [periplasm] + Phosphate [cytosol] <=> ATP [cytosol] + H2O [cytosol] + 3 H+ [cytosol]
   Genes: (k141_60_526 and k141_60_527) or (k141_60_527 and k141_60_534) or (k141_60_527 and k141_60_531 and k141_60_534) or (k141_60_527 and k141_60_529 and k141_60_531 and k141_60_534)

2. Calcium transport via ABC system, EC 3.6.3.8
   ATP [cytosol] + Calcium [extracellular space] + H2O [cytosol] => ADP [cytosol] + Calcium [cytosol] + H+ [cytosol] + Phosphate [cytosol]
   Genes: k141_114_15

3. Ubiquinol   cytochrome c reductase
   2 Ferricytochrome c C42H52FeN8O6S2 [cytosol] + 2 H+ [cytosol] + Ubiquinol-8 [cytosol] => 2 Ferrocytochrome c C42H53FeN8O6S2 [cytosol] + 2 H+ [periplasm] + Ubiquinone-8 [cytosol]

4. Cytochrome oxidase bd (ubiquinol-8: 2 protons)
   2 H+ [cytosol] + 0.5 O2 [cytosol] + Ubiquinol-8 [cytosol] => H2O [cytosol] + 2 H+ [extracellular space] + Ubiquinone-8 [cytosol]
   Genes: k141_60_850

5. Cytochrome oxidase bd (ubiquinol-8: 2 protons) (periplasm)
   2 H+ [cytosol] + 0.5 O2 [cytosol] + Ubiquinol-8 [cytosol] => H2O [cytosol] + 2 H+ [periplasm] + Ubiquinone-8 [cytosol]
   Genes: k141_60_850

6. Hydrogenase (ubiquinone-8: 2 protons) (periplasm)
   Hydrogen [cytosol] + 2 H+ [cytosol] + Ubiquinone-8 [cytosol] => 2 H+ [periplasm] + Ubiquinol-8 [cytosol]
   Genes: k141_162_193

7. D-lactate dehydrogenase
   D-Lactate + Ubiquinone-8 => Pyruvate + Ubiquinol-8  (cytosol)
   Genes: k141_25_23

8. Pyruvate oxidase
   H2O + Pyruvate + Ubiquinone-8 => Acetate + CO2 + Ubiquinol-8  (cytosol)
   Genes: k141_34_42

9. L-Lactate dehydrogenase (ubiquinone), EC 1.1.2.3
   L-Lactate + Ubiquinone-8 => Pyruvate + Ubiquinol-8  (cytosol)
   Genes: k141_134_144

10. NADH dehydrogenase (ubiquinone-8 & 3 protons) (periplasm), EC 1.6.5.3
   4 H+ [cytosol] + NADH [cytosol] + Ubiquinone-8 [cytosol] => 3 H+ [periplasm] + NAD+ [cytosol] + Ubiquinol-8 [cytosol]
   Genes: (k141_162_187 and k141_162_189 and k141_162_191 and k141_162_192 and k141_162_193 and k141_162_194) or (k141_162_185 and k141_162_187 and k141_162_188 and k141_162_189 and k141_162_192 and k141_162_193 and k141_162_194) or (k141_162_185 and k141_162_187 and k141_162_189 and k141_162_191 and k141_162_192 and k141_162_193 and k141_162_194)

11. NADH dehydrogenase (demethylmenaquinone-8 & 3 protons) (periplasm), EC 1.6.5.3
   2-Demethylmenaquinone 8 [cytosol] + 4 H+ [cytosol] + NADH [cytosol] => 2-Demethylmenaquinol 8 [cytosol] + 3 H+ [periplasm] + NAD+ [cytosol]
   Genes: (k141_162_187 and k141_162_189 and k141_162_191 and k141_162_192 and k141_162_193 and k141_162_194) or (k141_162_185 and k141_162_187 and k141_162_189 and k141_162_191 and k141_162_192 and k141_162_193 and k141_162_194)

12. NADH dehydrogenase (ubiquinone-8 )
   H+ + NADH + Ubiquinone-8 => NAD+ + Ubiquinol-8  (cytosol)
   Genes: k141_105_48 or k141_162_185 or (k141_162_186 and k141_162_187 and k141_162_189 and k141_162_191 and k141_162_192 and k141_162_193)

13. NADH dehydrogenase (demethylmenaquinone-8 & 0 protons)
   2-Demethylmenaquinone 8 + H+ + NADH => 2-Demethylmenaquinol 8 + NAD+  (cytosol)
   Genes: k141_105_48 or (k141_162_187 and k141_162_191 and k141_162_192 and k141_162_193 and k141_162_194) or (k141_162_186 and k141_162_187 and k141_162_189 and k141_162_191 and k141_162_192 and k141_162_193)

14. NAD transhydrogenase, EC 1.6.1.1, 1.6.1.2, 1.6.1.3
   NAD+ + NADPH => NADH + NADP+  (cytosol)
   Genes: k141_113_21 or k141_113_35

15. Nitrite Reductase (NADH), EC 1.7.1.15, 1.7.1.4
   5 H+ + 3 NADH + Nitrite => 2 H2O + 3 NAD+ + Ammonium  (cytosol)
   Genes: k141_25_149

16. Polyphosphate kinase
   ATP + Phosphate => ADP + Diphosphate  (cytosol)
   Genes: k141_134_250 or k141_34_56 or k141_60_84

17. Polyphosphate kinase
   ATP + Diphosphate => ADP + Inorganic triphosphate  (cytosol)
   Genes: k141_134_250 or k141_34_56 or k141_60_84

18. Succinate dehyrdogenase
   FADH2 + Ubiquinone-8 => FAD + Ubiquinol-8  (cytosol)
   Genes: k141_34_27

19. Succinate dehydrogenase (irreversible)
   Ubiquinone-8 + Succinate => Fumarate + Ubiquinol-8  (cytosol)
   Genes: k141_7_52 or (k141_7_109 and k141_7_52)

20. NAD(P) transhydrogenase (periplasm), EC 1.6.1.1
   2 H+ [periplasm] + NADH [cytosol] + NADP+ [cytosol] => 2 H+ [cytosol] + NAD+ [cytosol] + NADPH [cytosol]
   Genes: k141_113_35

21. Thioredoxin reductase (NADPH), EC 1.6.4.5, 1.8.1.9
   H+ + NADPH + Oxidized thioredoxin => NADP+ + Reduced thioredoxin  (cytosol)
   Genes: k141_101_73 or k141_113_188 or k141_145_249 or k141_162_49 or k141_60_58 or (k141_101_73 and k141_145_249) or (k141_101_73 and k141_162_49) or (k141_101_73 and k141_113_161 and k141_162_49)

22. Cytochrome oxidase bd (menaquinol-8: 2 protons) (periplasm)
   2 H+ [cytosol] + Menaquinol 8 [cytosol] + 0.5 O2 [cytosol] => H2O [cytosol] + 2 H+ [periplasm] + Menaquinone 8 [cytosol]
   Genes: k141_60_850 or (k141_145_330 and k141_60_588 and k141_60_850)

23. L-Lactate dehydrogenase (menaquinone), EC 1.1.2.3
   L-Lactate + Menaquinone 8 => Menaquinol 8 + Pyruvate  (cytosol)
   Genes: k141_134_144

24. Quinol monooxygenase (menaquinol 8)
   Menaquinol 8 + 2 O2 => 2 H+ + Menaquinone 8 + 2 Superoxide anion  (cytosol)

25. NADH dehydrogenase (menaquinone-8 & 0 protons)
   H+ + Menaquinone 8 + NADH => Menaquinol 8 + NAD+  (cytosol)
   Genes: k141_105_48 or (k141_162_187 and k141_162_191 and k141_162_192 and k141_162_193 and k141_162_194) or (k141_162_186 and k141_162_187 and k141_162_189 and k141_162_191 and k141_162_192 and k141_162_193)

26. Trithionate Reductase
   Menaquinol 8 [cytosol] + Trithionate [periplasm] => 4 H+ [cytosol] + Menaquinone 8 [cytosol] + Sulfite [periplasm] + Thiosulfate [periplasm]

27. NADH dehydrogenase (menaquinone-8 & 3 protons) (periplasm), EC 1.6.5.3
   4 H+ [cytosol] + Menaquinone 8 [cytosol] + NADH [cytosol] => 3 H+ [periplasm] + Menaquinol 8 [cytosol] + NAD+ [cytosol]
   Genes: (k141_162_187 and k141_162_189 and k141_162_191 and k141_162_192 and k141_162_193 and k141_162_194) or (k141_162_185 and k141_162_187 and k141_162_189 and k141_162_191 and k141_162_192 and k141_162_193 and k141_162_194)

28. NADPH Quinone Reductase (Menaquinone-8)
   H+ + Menaquinone 8 + NADPH => Menaquinol 8 + NADP+  (cytosol)
   Genes: k141_101_98

Genes: k141_60_526, k141_60_527, k141_60_534, k141_60_531, k141_60_529, k141_114_15, k141_60_850, k141_145_330, k141_60_588, k141_162_193, k141_25_23, k141_134_144, k141_105_48, k141_162_187, k141_162_191, k141_162_192, k141_162_194, k141_162_186, k141_162_189, k141_162_185, k141_162_188, k141_101_98, k141_113_21, k141_113_35, k141_25_149, k141_34_42, k141_134_250, k141_34_56, k141_60_84, k141_34_27, k141_7_52, k141_7_109, k141_101_73, k141_113_188, k141_145_249, k141_162_49, k141_60_58, k141_113_161

Subsystem: Oxidative Phosphorylation